One subsystem of Mycoplasma_genitalium_G-37_SEED_model (yw595/SEED), a genome-scale metabolic model of Mycoplasmoides genitalium: 13 reactions and 6 genes.
The model file names no subsystems; reactions are grouped by the subsystem or pathway that their identifiers have in BiGG, VMH, KEGG or MetaCyc, so a group may be only a fragment of its pathway.

1. Adenosine:orthophosphate ribosyltransferase, EC 2.4.2.1
   Phosphate + H+ + Adenosine <-> Adenine + Ribose 1-phosphate  (cytosol)
   Genes: peg.49

2. AMP:pyrophosphate phosphoribosyltransferase, EC 2.4.2.8
   PRPP + Adenine -> PPi + AMP  (cytosol)
   Genes: peg.284

3. inosine:orthophosphate ribosyltransferase, EC 2.4.2.15
   Phosphate + H+ + Inosine <-> HYXN + Ribose 1-phosphate  (cytosol)
   Genes: peg.49

4. IMP:pyrophosphate phosphoribosyltransferase, EC 2.4.2.8
   PRPP + HYXN -> PPi + IMP  (cytosol)
   Genes: peg.471

5. Deoxyinosine:orthophosphate ribosyltransferase, EC 2.4.2.4
   Phosphate + H+ + Deoxyinosine <-> HYXN + deoxyribose-1-phosphate  (cytosol)
   Genes: peg.49

6. guanosine:orthophosphate ribosyltransferase, EC 2.4.2.15
   Phosphate + H+ + Guanosine <-> Guanine + Ribose 1-phosphate  (cytosol)
   Genes: peg.49

7. GMP:pyrophosphate phosphoribosyltransferase, EC 2.4.2.7
   PRPP + Guanine -> PPi + GMP  (cytosol)
   Genes: peg.471

8. Xanthosine:orthophosphate ribosyltransferase, EC 2.4.2.-, 2.4.2.1
   Phosphate + H+ + Xanthosine <-> XAN + Ribose 1-phosphate  (cytosol)
   Genes: peg.49

9. ATP:AMP phosphotransferase, EC 2.7.4.3
   ATP + AMP <-> 2 ADP  (cytosol)
   Genes: peg.174

10. dGTP triphosphohydrolase, EC 3.1.5.1
   H2O + dGTP <-> H+ + Deoxyguanosine + Triphosphate  (cytosol)
   Genes: peg.474

11. ATP:deoxyguanosine 5'-phosphotransferase, EC 2.7.1.113
   ATP + Deoxyguanosine <-> ADP + dGMP  (cytosol)
   Genes: peg.276

12. ATP:deoxyadenosine 5'-phosphotransferase, EC 2.7.1.76
   ATP + Deoxyadenosine <-> ADP + dAMP  (cytosol)
   Genes: peg.276

13. ATP:AMP phosphotransferase, EC 2.7.4.3
   ATP + dAMP <-> ADP + dADP  (cytosol)
   Genes: peg.174

Subsystem: Purine conversions